Peptidoglycan biosynthesis in an organism or community that the file does not name
Subsystem of gapfilled_cpd02229_c0 (C-CoMP-STC/GEM-mit1002), a genome-scale metabolic model of an organism or community that the file does not name. It holds 7 reactions and 6 genes.
The model file names no subsystems; reactions are grouped by the subsystem or pathway that their identifiers have in BiGG, VMH, KEGG or MetaCyc, so a group may be only a fragment of its pathway.

reaction | equation | compartment | EC | gene rule | PMID
UDP-N-acetylmuramoyl-L-alanyl-D-glutamyl-L-lysine:alanyl-D-alanine | ATP + Ala-Ala + UDP-N-acetylmuramoyl-L-alanyl-gamma-D-glutamyl-L-lysine => ADP + Phosphate + H+ + UDPMurAc(oyl-L-Ala-D-gamma-Glu-L-Lys-D-Ala-D-Ala) | cytosol | 6.3.2.10 | 2926 | -
UDPMurAc(oyl-L-Ala-D-gamma-Glu-L-Lys-D-Ala-D-Ala):undecaprenyl-phosphate phospho-N-acetylmuramoyl-pentapeptide-transferase | Undecaprenylphosphate + UDPMurAc(oyl-L-Ala-D-gamma-Glu-L-Lys-D-Ala-D-Ala) <=> UMP + MurAc(oyl-L-Ala-D-gamma-Glu-L-Lys-D-Ala-D-Ala)-diphospho- undecaprenol | cytosol | 2.7.8.13 | 2925 | -
UDP-N-acetylmuramoyl-L-alanyl-gamma-D-glutamyl-meso-2,6-diaminopimeloyl-D-alanyl-D-alanine:undecaprenyl-phosphate phospho-N-acetylmuramoyl-pentapeptide-transferase | Undecaprenylphosphate + UDP-N-acetylmuramoyl-L-alanyl-D-glutamyl-6-carboxy-L-lysyl-D-alanyl- D-alanine <=> UMP + Undecaprenyl-diphospho-N-acetylmuramoyl-L-alanyl-D-glutamyl-meso-2-6-diaminopimeloyl-D-alanyl-D-alanine | cytosol | 2.7.8.13 | 2925 | -
UDP-N-acetyl-D-glucosamine:undecaprenyl-diphospho-N-acetylmuramoyl-L-alanyl-gamma-D-glutamyl-meso-2,6-diaminopimeloyl-D-alanyl-D-alanine 4-beta-N-acetylglucosaminlytransferase | UDP-N-acetylglucosamine + Undecaprenyl-diphospho-N-acetylmuramoyl-L-alanyl-D-glutamyl-meso-2-6-diaminopimeloyl-D-alanyl-D-alanine <=> UDP + Undecaprenyl-diphospho-N-acetylmuramoyl--N-acetylglucosamine-L-ala-D-glu-meso-2-6-diaminopimeloyl-D-ala-D-ala | cytosol | 2.4.1.227 | 2922 | -
UDP-N-acetyl-D-glucosamine:N-acetyl-alpha-D-muramyl(oyl-L-Ala-gamma-D-Glu-L-Lys-D-Ala-D-Ala)-diphosphoundecaprenol 4-beta-N-acetylglucosaminlytransferase | UDP-N-acetylglucosamine + MurAc(oyl-L-Ala-D-gamma-Glu-L-Lys-D-Ala-D-Ala)-diphospho- undecaprenol <=> UDP + Undecaprenyl-diphospho-N-acetylmuramoyl-(N-acetylglucosamine)-L-alanyl-gamma-D-glutamyl-L-lysyl-D-alanyl-D-alanine | cytosol | 2.4.1.227 | 2922 | -
Undecaprenyl-diphospho-N-acetylmuramoyl-(N-acetylglucosamine)-L-alanyl-gamma-D-glutamyl-L-lysyl-D-alanyl-D-alanine:ammonia ligase (ADP-forming) | ATP + NH3 + Undecaprenyl-diphospho-N-acetylmuramoyl-(N-acetylglucosamine)-L-alanyl-gamma-D-glutamyl-L-lysyl-D-alanyl-D-alanine => ADP + Phosphate + H+ + Undecaprenyl-diphospho-N-acetylmuramoyl-(N-acetylglucosamine)-L-alanyl-D-isoglutaminyl-L-lysyl-D-alanyl-D-alanine | cytosol | 6.3.5.- | 3079 | -
Undecaprenyl-diphosphate phosphohydrolase | H2O + Bactoprenyl diphosphate => Phosphate + 2 H+ + Undecaprenylphosphate | cytosol | 3.6.1.27 | 2357 or 722 | -

Genes: 2922, 2925, 3079, 2926, 2357, 722